De Novo Triacylglycerol Biosynthesis TG(i-22:0/21:0/21:0) (SMP0041879, PW042783)

Organism: Homo sapiens
Category: Metabolic

Summary:
A triglyceride (TG, triacylglycerol, TAG, or triacylglyceride) is an ester derived from glycerol and three fatty acids. Triglycerides are the main constituents of body fat in humans and other animals, as well as vegetable fat. They are also present in the blood to enable the bidirectional transference of adipose fat and blood glucose from the liver, and are a major component of human skin oils. (Wikipedia) De novo biosynthesis of triglycerides is also known as the phosphatidic acid pathway, and it is mainly associated with the liver and adipose tissue. All membrane-localized enzymes are coloured dark green in the image. First, dihydroxyacetone phosphate (or glycerone phosphate) from glycolysis is used by the cytosolic enzyme glycerol-3-phosphate dehydrogenase [NAD(+)] to synthesize sn-glycerol 3-phosphate. Second, the mitochondrial outer membrane enzyme glycerol-3-phosphate acyltransferase esterifies an acyl-group to the sn-1 position of sn-glycerol 3-phosphate to form 1-acyl-sn-glycerol 3-phosphate (lysophosphatidic acid or LPA). The next three steps are localized to the endoplasmic reticulum membrane. The enzyme 1-acyl-sn-glycerol-3-phosphate acyltransferase converts LPA into phosphatidic acid (1,2-diacyl-sn-glycerol 3-phosphate) by esterifying an acyl-group to the sn-2 position of the glycerol backbone. Next, magnesium-dependent phosphatidate phosphatase catalyzes the conversion of phosphatidic acid into diacylglycerol. Last, the enzyme diacylglycerol O-acyltransferase synthesizes triacylglycerol from diacylglycerol and a fatty acyl-CoA.

Steps:
1. NADH + Dihydroxyacetone phosphate + Hydrogen Ion => NAD + Glycerol 3-phosphate; catalysed by Glycerol-3-phosphate dehydrogenase [NAD(+)], cytoplasmic (GPD1)
2. Isodocosanoyl-CoA + Glycerol 3-phosphate => Coenzyme A + LPA(i-22:0/0:0); catalysed by Glycerol-3-phosphate acyltransferase 1, mitochondrial (GPAM)
3. Heneicosanoyl-CoA + LPA(i-22:0/0:0) => Coenzyme A + PA(i-22:0/21:0); catalysed by 1-acyl-sn-glycerol-3-phosphate acyltransferase alpha (AGPAT1)
4. Water + PA(i-22:0/21:0) => DG(i-22:0/21:0/0:0) + Phosphate; catalysed by Phosphatidate phosphatase LPIN1 (LPIN1)
5. Heneicosanoyl-CoA + DG(i-22:0/21:0/0:0) => Coenzyme A + TG(i-22:0/21:0/21:0); catalysed by Diacylglycerol O-acyltransferase 1 (DGAT1)

Linked pathways:
Glycolysis via Dihydroxyacetone phosphate

Proteins:
Glycerol-3-phosphate acyltransferase 1, mitochondrial (GPAM, Q9HCL2); Glycerol-3-phosphate dehydrogenase [NAD(+)], cytoplasmic (GPD1, P21695); 1-acyl-sn-glycerol-3-phosphate acyltransferase alpha (AGPAT1, Q99943); Diacylglycerol O-acyltransferase 1 (DGAT1, O75907); Phosphatidate phosphatase LPIN1 (LPIN1, Q14693)

Metabolites:
Coenzyme A; DG(i-22:0/21:0/0:0); Dihydroxyacetone phosphate; Glycerol 3-phosphate; Heneicosanoyl-CoA; Hydrogen Ion; Isodocosanoyl-CoA; LPA(i-22:0/0:0); NAD; NADH; PA(i-22:0/21:0); Phosphate; TG(i-22:0/21:0/21:0); Water

References:
PMID 18238778, PMID 21873652, PMID 16214399, PMID 8944226, PMID 24549054, PMID 7772607, PMID 14702039, PMID 17974005